Reactions with no subsystem in Streptomyces coelicolor A3(2) (part 3 of 4)
Subsystem of iKS1317_legacy (sulheim/iKS1317), a genome-scale metabolic model of Streptomyces coelicolor A3(2). It holds 564 reactions and 300 genes.

237. Phosphatidylserine decarboxylase (iso-C14:0)
   H+ + phosphatidylserine (diisotetradecanoyl, iso-C14:0) => CO2 + phosphatidylethanolamine (diisotetradecanoyl, iso-C14:0)  (cytoplasm)
   Genes: SCO6468

238. Phosphatidate phosphatase (iso-C14:0)
   H2O + 1,2-diisotetradecanoyl-sn-glycerol 3-phosphate => Phosphate + 1,2-Diacyl-sn-glycerol (diisotetradecanoyl, iso-C14:0)  (cytoplasm)

239. Triacylglycerol synthase (iso-C14:0)
   Isomyristoyl-ACP (iso-C14:0ACP) + 1,2-Diacyl-sn-glycerol (diisotetradecanoyl, iso-C14:0) => Triacylglycerol (triisotetradecanoyl, iso-C14:0) + acyl carrier protein  (cytoplasm)

240. acylphosphatase (iso-C14:0)
   Isotetradecanoyl-phosphate (iso-C14:0) + H2O => Phosphate + Isotetradecanoate (iso-C14:0) + 2 H+  (cytoplasm)
   Genes: SCO5576

241. enoyl-[acyl-carrier-protein] reductase (NADPH) (iso-C14:0)
   H+ + trans-isoetradec-2-enoyl-[acyl-carrier protein] + NADPH => NADP+ + Isomyristoyl-ACP (iso-C14:0ACP)  (cytoplasm)
   Genes: SCO1814

242. enoyl-[acyl-carrier-protein] reductase (NADPH) (iso-C12:0)
   H+ + NADPH + trans-isododec-2-enoyl-[acyl-carrier protein] => Isododecanoyl-ACP (iso-C12:0ACP) + NADP+  (cytoplasm)
   Genes: SCO1814

243. enoyl-[acyl-carrier-protein] reductase (NADPH) (iso-C10:0)
   trans-isodec-2-enoyl-[acyl-carrier protein] + H+ + NADPH => NADP+ + Isodecanoyl-ACP (iso-C10:0ACP)  (cytoplasm)
   Genes: SCO1814

244. enoyl-[acyl-carrier-protein] reductase (NADPH) (iso-C8:0)
   H+ + NADPH + trans-isooct-2-enoyl-[acyl-carrier protein] => NADP+ + Isooctanoyl-ACP (iso-C8:0ACP)  (cytoplasm)
   Genes: SCO1814

245. enoyl-[acyl-carrier-protein] reductase (NADPH) (iso-C6:0)
   H+ + NADPH + trans-isohex-2-enoyl-[acyl-carrier protein] => NADP+ + Isohexanoyl-ACP (iso-C6:0ACP)  (cytoplasm)
   Genes: SCO1814

246. germicidine synthase (germicidin A)
   3-Oxoisohexanoyl-[acyl-carrier protein] + (2S)-ethylmalonyl-CoA + H+ => CoA + CO2 + germicidin A + acyl carrier protein  (cytoplasm)
   Genes: SCO7221

247. germicidine synthase (germicidin D)
   (S)-Methylmalonyl-CoA + H+ + 3-Oxoisohexanoyl-[acyl-carrier protein] => CoA + CO2 + acyl carrier protein + germicidin D  (cytoplasm)
   Genes: SCO7221

248. 3-oxoacyl-[acyl-carrier-protein] synthase (iso-C7:0)
   Malonyl-[acyl-carrier protein] + H+ + Isovaleryl-ACP (iso-C5:0ACP) => CO2 + 3-Oxoisoheptanoyl-[acyl-carrier protein] + acyl carrier protein  (cytoplasm)
   Genes: SCO0548 or SCO2390 or SCO1266 or SCO3248

249. 3-oxoacyl-[acyl-carrier-protein] reductase (iso-C7:0)
   H+ + 3-Oxoisoheptanoyl-[acyl-carrier protein] + NADPH <=> (R)-3-Hydroxyisoheptanoyl-[acyl-carrier protein] + NADP+  (cytoplasm)
   Genes: SCO0330 or SCO1345 or SCO1346 or SCO1815 or SCO1831 or SCO3502 or SCO4501 or SCO4681 or SCO6264 or SCO7266

250. 3-hydroxyacyl-[acyl-carrier-protein] dehydratase (iso-C7:0)
   (R)-3-Hydroxyisoheptanoyl-[acyl-carrier protein] => H2O + trans-isohep-2-enoyl-[acyl-carrier protein]  (cytoplasm)

251. enoyl-[acyl-carrier-protein] reductase (NADH) (iso-C7:0)
   trans-isohep-2-enoyl-[acyl-carrier protein] + H+ + NADH => Isoheptanoyl-ACP (iso-C7:0ACP) + NAD+  (cytoplasm)
   Genes: SCO1814

252. 3-oxoacyl-[acyl-carrier-protein] synthase (iso-C9:0)
   Isoheptanoyl-ACP (iso-C7:0ACP) + Malonyl-[acyl-carrier protein] + H+ => CO2 + acyl carrier protein + 3-Oxoisononanoyl-[acyl-carrier protein]  (cytoplasm)
   Genes: SCO0548 or SCO2390 or SCO1266 or SCO3248

253. 3-oxoacyl-[acyl-carrier-protein] reductase (iso-C9:0)
   H+ + NADPH + 3-Oxoisononanoyl-[acyl-carrier protein] <=> (R)-3-Hydroxyisononanoyl-[acyl-carrier protein] + NADP+  (cytoplasm)
   Genes: SCO0330 or SCO1345 or SCO1346 or SCO1815 or SCO1831 or SCO3502 or SCO4501 or SCO4681 or SCO6264 or SCO7266

254. 3-hydroxyacyl-[acyl-carrier-protein] dehydratase (iso-C9:0)
   (R)-3-Hydroxyisononanoyl-[acyl-carrier protein] => H2O + trans-isonon-2-enoyl-[acyl-carrier protein]  (cytoplasm)

255. enoyl-[acyl-carrier-protein] reductase (NADH) (iso-C9:0)
   trans-isonon-2-enoyl-[acyl-carrier protein] + H+ + NADH => NAD+ + Isononanoyl-ACP (iso-C9:0ACP)  (cytoplasm)
   Genes: SCO1814

256. 3-oxoacyl-[acyl-carrier-protein] synthase (iso-C11:0)
   Malonyl-[acyl-carrier protein] + Isononanoyl-ACP (iso-C9:0ACP) + H+ => CO2 + 3-Oxoisoundecanoyl-[acyl-carrier protein] + acyl carrier protein  (cytoplasm)
   Genes: SCO0548 or SCO2390 or SCO1266 or SCO3248

257. 3-oxoacyl-[acyl-carrier-protein] reductase (iso-C11:0)
   H+ + 3-Oxoisoundecanoyl-[acyl-carrier protein] + NADPH <=> NADP+ + (R)-3-Hydroxyisoundecanoyl-[acyl-carrier protein]  (cytoplasm)
   Genes: SCO0330 or SCO1345 or SCO1346 or SCO1815 or SCO1831 or SCO3502 or SCO4501 or SCO4681 or SCO6264 or SCO7266

258. 3-hydroxyacyl-[acyl-carrier-protein] dehydratase (iso-C11:0)
   (R)-3-Hydroxyisoundecanoyl-[acyl-carrier protein] => H2O + trans-isoundec-2-enoyl-[acyl-carrier protein]  (cytoplasm)

259. enoyl-[acyl-carrier-protein] reductase (NADH) (iso-C11:0)
   trans-isoundec-2-enoyl-[acyl-carrier protein] + H+ + NADH => Isoundecanoyl-ACP (iso-C11:0ACP) + NAD+  (cytoplasm)
   Genes: SCO1814

260. 3-oxoacyl-[acyl-carrier-protein] synthase (iso-C13:0)
   Isoundecanoyl-ACP (iso-C11:0ACP) + Malonyl-[acyl-carrier protein] + H+ => 3-Oxoisotridecanoyl-[acyl-carrier protein] + CO2 + acyl carrier protein  (cytoplasm)
   Genes: SCO0548 or SCO2390 or SCO1266 or SCO3248

261. 3-oxoacyl-[acyl-carrier-protein] reductase (iso-C13:0)
   3-Oxoisotridecanoyl-[acyl-carrier protein] + H+ + NADPH <=> NADP+ + (R)-3-Hydroxyisotridecanoyl-[acyl-carrier protein]  (cytoplasm)
   Genes: SCO0330 or SCO1345 or SCO1346 or SCO1815 or SCO1831 or SCO3502 or SCO4501 or SCO4681 or SCO6264 or SCO7266

262. 3-hydroxyacyl-[acyl-carrier-protein] dehydratase (iso-C13:0)
   (R)-3-Hydroxyisotridecanoyl-[acyl-carrier protein] => H2O + trans-isotridec-2-enoyl-[acyl-carrier protein]  (cytoplasm)

263. enoyl-[acyl-carrier-protein] reductase (NADH) (iso-C13:0)
   trans-isotridec-2-enoyl-[acyl-carrier protein] + H+ + NADH => NAD+ + Isotridecanoyl-ACP (iso-C13:0ACP)  (cytoplasm)
   Genes: SCO1814

264. 3-oxoacyl-[acyl-carrier-protein] synthase (iso-C15:0)
   Malonyl-[acyl-carrier protein] + H+ + Isotridecanoyl-ACP (iso-C13:0ACP) => CO2 + 3-Oxoisopentadecanoyl-[acyl-carrier protein] + acyl carrier protein  (cytoplasm)
   Genes: SCO0548 or SCO2390 or SCO1266 or SCO3248

265. 3-oxoacyl-[acyl-carrier-protein] reductase (iso-C15:0)
   H+ + 3-Oxoisopentadecanoyl-[acyl-carrier protein] + NADPH <=> NADP+ + (R)-3-Hydroxyisopentadecanoyl-[acyl-carrier protein]  (cytoplasm)
   Genes: SCO0330 or SCO1345 or SCO1346 or SCO1815 or SCO1831 or SCO3502 or SCO4501 or SCO4681 or SCO6264 or SCO7266

266. 3-hydroxyacyl-[acyl-carrier-protein] dehydratase (iso-C15:0)
   (R)-3-Hydroxyisopentadecanoyl-[acyl-carrier protein] => H2O + trans-isopentadec-2-enoyl-[acyl-carrier protein]  (cytoplasm)

267. enoyl-[acyl-carrier-protein] reductase (NADH) (iso-C15:0)
   trans-isopentadec-2-enoyl-[acyl-carrier protein] + H+ + NADH => NAD+ + Isopentadecanoyl-ACP (iso-C15:0ACP)  (cytoplasm)
   Genes: SCO1814

268. 3-oxoacyl-[acyl-carrier-protein] synthase (iso-C17:0)
   Malonyl-[acyl-carrier protein] + H+ + Isopentadecanoyl-ACP (iso-C15:0ACP) => CO2 + acyl carrier protein + 3-Oxoisoheptadecanoyl-[acyl-carrier protein]  (cytoplasm)
   Genes: SCO0548 or SCO2390 or SCO1266 or SCO3248

269. 3-oxoacyl-[acyl-carrier-protein] reductase (iso-C17:0)
   H+ + NADPH + 3-Oxoisoheptadecanoyl-[acyl-carrier protein] <=> NADP+ + (R)-3-Hydroxyisoheptadecanoyl-[acyl-carrier protein]  (cytoplasm)
   Genes: SCO0330 or SCO1345 or SCO1346 or SCO1815 or SCO1831 or SCO3502 or SCO4501 or SCO4681 or SCO6264 or SCO7266

270. 3-hydroxyacyl-[acyl-carrier-protein] dehydratase (iso-C17:0)
   (R)-3-Hydroxyisoheptadecanoyl-[acyl-carrier protein] => H2O + trans-isoheptadec-2-enoyl-[acyl-carrier protein]  (cytoplasm)

271. enoyl-[acyl-carrier-protein] reductase (NADH) (iso-C17:0)
   H+ + trans-isoheptadec-2-enoyl-[acyl-carrier protein] + NADH => NAD+ + Isoheptadecanoyl-ACP (iso-C17:0ACP)  (cytoplasm)
   Genes: SCO1814

272. acyl-(acyl carrier protein):phosphate acyltransferase (iso-C17:0)
   H+ + Phosphate + Isoheptadecanoyl-ACP (iso-C17:0ACP) => acyl carrier protein + Isoheptadecanoyl-phosphate (iso-C17:0)  (cytoplasm)

273. acyl-phosphate:glycerol-3-phosphate acyltransferase (iso-C17:0)
   Glycerol 3-phosphate + Isoheptadecanoyl-phosphate (iso-C17:0) => 1-isoheptadecanoyl-sn-glycerol 3-phosphate + H+ + Phosphate  (cytoplasm)

274. 1-heptadecanoyl-sn-glycerol 3-phosphate O-acyltransferase (iso-C17:0)
   1-isoheptadecanoyl-sn-glycerol 3-phosphate + Isoheptadecanoyl-ACP (iso-C17:0ACP) => acyl carrier protein + 1,2-diisoheptadecanoyl-sn-glycerol 3-phosphate  (cytoplasm)
   Genes: SCO0920 or SCO1085 or SCO1228 or SCO1566 or SCO1759 or SCO2122

275. CDP-diacylglycerol synthetase (iso-C17:0)
   H+ + CTP + 1,2-diisoheptadecanoyl-sn-glycerol 3-phosphate => Diphosphate + CDP-1,2-diisoheptadecanoylglycerol  (cytoplasm)
   Genes: SCO5628

276. cardiolipin synthase II (iso-C17:0)
   Phosphatidylglycerol (diisoheptadecanoyl, iso-C17:0) + CDP-1,2-diisoheptadecanoylglycerol => H+ + cardiolipin (isotetraheptadecanoyl, iso-C17:0) + CMP  (cytoplasm)
   Genes: SCO1389

277. Phosphatidylglycerol synthase (iso-C17:0)
   Glycerol 3-phosphate + CDP-1,2-diisoheptadecanoylglycerol => Phosphatidylglycerophosphate (diisoheptadecanoyl, iso-C17:0) + H+ + CMP  (cytoplasm)
   Genes: SCO1527 or SCO5753

278. Phosphatidylinositol synthase (iso-C17:0)
   CDP-1,2-diisoheptadecanoylglycerol + myo-Inositol => phosphatidylinositol (diisoheptadecanoyl, iso-C17:0) + H+ + CMP  (cytoplasm)
   Genes: SCO1527

279. Phosphatidylserine syntase (iso-C17:0)
   CDP-1,2-diisoheptadecanoylglycerol + L-Serine => H+ + phosphatidylserine (diisoheptadecanoyl, iso-C17:0) + CMP  (cytoplasm)
   Genes: SCO6467

280. Phosphatidylserine decarboxylase (iso-C17:0)
   H+ + phosphatidylserine (diisoheptadecanoyl, iso-C17:0) => CO2 + phosphatidylethanolamine (diisoheptadecanoyl, iso-C17:0)  (cytoplasm)
   Genes: SCO6468

281. Phosphatidate phosphatase (iso-C17:0)
   H2O + 1,2-diisoheptadecanoyl-sn-glycerol 3-phosphate => Phosphate + 1,2-Diacyl-sn-glycerol (diisoheptadecanoyl, iso-C17:0)  (cytoplasm)

282. Triacylglycerol synthase (iso-C17:0)
   1,2-Diacyl-sn-glycerol (diisoheptadecanoyl, iso-C17:0) + Isoheptadecanoyl-ACP (iso-C17:0ACP) => acyl carrier protein + Triacylglycerol (triisoheptadecanoyl, iso-C17:0)  (cytoplasm)

283. acylphosphatase (iso-C17:0)
   H2O + Isoheptadecanoyl-phosphate (iso-C17:0) => 2 H+ + Phosphate + Isoheptadecanoate (iso-C17:0)  (cytoplasm)
   Genes: SCO5576

284. enoyl-[acyl-carrier-protein] reductase (NADPH) (iso-C17:0)
   H+ + NADPH + trans-isoheptadec-2-enoyl-[acyl-carrier protein] => NADP+ + Isoheptadecanoyl-ACP (iso-C17:0ACP)  (cytoplasm)
   Genes: SCO1814

285. acyl-(acyl carrier protein):phosphate acyltransferase (iso-C15:0)
   H+ + Phosphate + Isopentadecanoyl-ACP (iso-C15:0ACP) => Isopentadecanoyl-phosphate (iso-C15:0) + acyl carrier protein  (cytoplasm)

286. acyl-phosphate:glycerol-3-phosphate acyltransferase (iso-C15:0)
   Glycerol 3-phosphate + Isopentadecanoyl-phosphate (iso-C15:0) => H+ + 1-isopentadecanoyl-sn-glycerol 3-phosphate + Phosphate  (cytoplasm)

287. 1-pentadecanoyl-sn-glycerol 3-phosphate O-acyltransferase (iso-C15:0)
   1-isopentadecanoyl-sn-glycerol 3-phosphate + Isopentadecanoyl-ACP (iso-C15:0ACP) => acyl carrier protein + 1,2-diisopentadecanoyl-sn-glycerol 3-phosphate  (cytoplasm)
   Genes: SCO0920 or SCO1085 or SCO1228 or SCO1566 or SCO1759 or SCO2122

288. CDP-diacylglycerol synthetase (iso-C15:0)
   H+ + 1,2-diisopentadecanoyl-sn-glycerol 3-phosphate + CTP => Diphosphate + CDP-1,2-diisopentadecanoylglycerol  (cytoplasm)
   Genes: SCO5628

289. cardiolipin synthase II (iso-C15:0)
   Phosphatidylglycerol (diisopentadecanoyl, iso-C15:0) + CDP-1,2-diisopentadecanoylglycerol => H+ + cardiolipin (isotetrapentadecanoyl, iso-C15:0) + CMP  (cytoplasm)
   Genes: SCO1389

290. Phosphatidylglycerol synthase (iso-C15:0)
   Glycerol 3-phosphate + CDP-1,2-diisopentadecanoylglycerol => H+ + Phosphatidylglycerophosphate (diisopentadecanoyl, iso-C15:0) + CMP  (cytoplasm)
   Genes: SCO1527 or SCO5753

291. Phosphatidylinositol synthase (iso-C15:0)
   CDP-1,2-diisopentadecanoylglycerol + myo-Inositol => phosphatidylinositol (diisopentadecanoyl, iso-C15:0) + H+ + CMP  (cytoplasm)
   Genes: SCO1527

292. Phosphatidylserine syntase (iso-C15:0)
   L-Serine + CDP-1,2-diisopentadecanoylglycerol => H+ + phosphatidylserine (diisopentadecanoyl, iso-C15:0) + CMP  (cytoplasm)
   Genes: SCO6467

293. Phosphatidylserine decarboxylase (iso-C15:0)
   H+ + phosphatidylserine (diisopentadecanoyl, iso-C15:0) => phosphatidylethanolamine (diisopentadecanoyl, iso-C15:0) + CO2  (cytoplasm)
   Genes: SCO6468

294. Phosphatidate phosphatase (iso-C15:0)
   H2O + 1,2-diisopentadecanoyl-sn-glycerol 3-phosphate => Phosphate + 1,2-Diacyl-sn-glycerol (diisopentadecanoyl, iso-C15:0)  (cytoplasm)

295. Triacylglycerol synthase (iso-C15:0)
   1,2-Diacyl-sn-glycerol (diisopentadecanoyl, iso-C15:0) + Isopentadecanoyl-ACP (iso-C15:0ACP) => acyl carrier protein + Triacylglycerol (triisopentadecanoyl, iso-C15:0)  (cytoplasm)

296. acylphosphatase (iso-C15:0)
   H2O + Isopentadecanoyl-phosphate (iso-C15:0) => 2 H+ + Isopentadecanoate (iso-C15:0) + Phosphate  (cytoplasm)
   Genes: SCO5576

297. enoyl-[acyl-carrier-protein] reductase (NADPH) (iso-C15:0)
   trans-isopentadec-2-enoyl-[acyl-carrier protein] + H+ + NADPH => NADP+ + Isopentadecanoyl-ACP (iso-C15:0ACP)  (cytoplasm)
   Genes: SCO1814

298. enoyl-[acyl-carrier-protein] reductase (NADPH) (iso-C13:0)
   trans-isotridec-2-enoyl-[acyl-carrier protein] + H+ + NADPH => Isotridecanoyl-ACP (iso-C13:0ACP) + NADP+  (cytoplasm)
   Genes: SCO1814

299. enoyl-[acyl-carrier-protein] reductase (NADPH) (iso-C11:0)
   trans-isoundec-2-enoyl-[acyl-carrier protein] + H+ + NADPH => Isoundecanoyl-ACP (iso-C11:0ACP) + NADP+  (cytoplasm)
   Genes: SCO1814

300. enoyl-[acyl-carrier-protein] reductase (NADPH) (iso-C9:0)
   trans-isonon-2-enoyl-[acyl-carrier protein] + H+ + NADPH => Isononanoyl-ACP (iso-C9:0ACP) + NADP+  (cytoplasm)
   Genes: SCO1814

301. enoyl-[acyl-carrier-protein] reductase (NADPH) (iso-C7:0)
   trans-isohep-2-enoyl-[acyl-carrier protein] + H+ + NADPH => Isoheptanoyl-ACP (iso-C7:0ACP) + NADP+  (cytoplasm)
   Genes: SCO1814

302. fatty-acid-CoA ligase (decanoate)
   ATP + Decanoate (n-C10:0) + CoA => Diphosphate + AMP + Decanoyl-CoA (n-C10:0CoA)  (cytoplasm)
   Genes: SCO6196 or SCO6195 or SCO2131 or SCO2444 or SCO2561 or SCO2720 or SCO3436 or SCO4006 or SCO5983 or SCO6552 or SCO6968 or SCO7244 or SCO4503 or SCO6790

303. de-hypoxanthine futalosine synthase
   NAD+ + de-Hypoxanthine futalosine => H+ + Cyclic de-hypoxanthine futalosine + NADH  (cytoplasm)
   Genes: SCO4550

304. 1,4-dihydroxynaphthoate isomerization (hypothetical reaction)
   1,4-Dihydroxy-6-naphthoate => 1,4-Dihydroxy-2-naphthoate  (cytoplasm)

305. 1,4-dihydroxy-2-naphthoate nonaprenyltransferase
   1,4-Dihydroxy-2-naphthoate + all-trans-Nonaprenyl diphosphate + H+ => Diphosphate + CO2 + Demethylmenaquinol  (cytoplasm)

306. S-adenosylmethione:2-demthylmenaquinole methyltransferase (menaquinone 9)
   S-Adenosyl-L-methionine + Demethylmenaquinol => S-Adenosyl-L-homocysteine + Menaquinol 9 + H+  (cytoplasm)
   Genes: SCO4556 or SCO5940

307. 1,4-dihydroxy-2-naphthoate prenyltransferase
   all-trans-Nonaprenyl diphosphate + 1,4-Dihydroxy-2-naphthoate => Diphosphate + 2 H+ + CO2 + 2-Demethylmenaquinone  (cytoplasm)

308. demethylmenaquinone methyltransferase
   S-Adenosyl-L-methionine + 2-Demethylmenaquinone => Menaquinone 9 + S-Adenosyl-L-homocysteine  (cytoplasm)
   Genes: SCO4556

309. GTP cyclohydrolase III (2a5farapp)
   2 H2O + GTP => Diphosphate + 2-Amino-5-formylamino-6-(5-phospho-D-ribosylamino)pyrimidin-4(3H)-one + H+  (cytoplasm)
   Genes: SCO6655

310. hydrogenobyrinic acid a,c-diamide synthase (glutamine-hydrolysing)
   2 L-Glutamine + 2 ATP + H2O + Hydrogenobyrinate => Diphosphate + 2 H+ + Hydrogenobyrinate a,c diamide + 2 ADP + 2 L-Glutamate  (cytoplasm)
   Genes: SCO1852

311. 1L-myo-inositol 2-Acetamido-2-deoxy-D-glucopyranoside synthesis (UDP-GlcNAc)
   H2O + UDP-N-acetyl-D-glucosamine + 1L-myo-Inositol 1-phosphate => H+ + UDP + Phosphate + 1-O-[2-(Acetylamino)-2-deoxy-alpha-D-glucopyranosyl]-D-myo-Inositol  (cytoplasm)
   Genes: SCO4204

312. Malonyl-[ACP] methyltransferase
   Malonyl-[acyl-carrier protein] + S-Adenosyl-L-methionine => Malonyl-[acyl-carrier protein] methyl ester + S-Adenosyl-L-homocysteine  (cytoplasm)

313. 3-Oxo-glutaryl-[ACP] methyl ester synthase
   Malonyl-[acyl-carrier protein] + Malonyl-[acyl-carrier protein] methyl ester + H+ => 3-Oxo-glutaryl-[acyl-carrier protein] methyl ester + CO2 + acyl carrier protein  (cytoplasm)
   Genes: SCO0548 or SCO2390 or SCO1266 or SCO3248

314. precorrin-3B synthase
   Precorrin 3A + O2 + 2 H+ + NADH => NAD+ + H2O + Precorrin 3B  (cytoplasm)

315. precorrin-6A synthase
   Precorrin 5 + S-Adenosyl-L-methionine + H2O => Acetate + Precorrin 6A + H+ + S-Adenosyl-L-homocysteine  (cytoplasm)
   Genes: SCO6971

316. phosphoadenylyl-sulfate reductase (mycothiol)
   3'-Phosphoadenylyl sulfate + 2 mycothiol (reduced) => Mycothione + 2 H+ + Sulfite + Adenosine 3',5'-bisphosphate  (cytoplasm)
   Genes: SCO6100

317. L-2,4-diaminobutyrate acetyltransferase
   L-2,4-Diaminobutanoate + Acetyl-CoA => CoA + N4-acetyl-L-2.4-diaminobutanoate  (cytoplasm)
   Genes: SCO1864

318. L-ectoine synthase
   N4-acetyl-L-2.4-diaminobutanoate => H+ + L-ectoine + H2O  (cytoplasm)
   Genes: SCO1866

319. Ectoine hydroxylase
   L-ectoine + O2 + H+ + NADH => NAD+ + H2O + 5-hydroxyectoine  (cytoplasm)
   Genes: SCO1867

320. cardiolipin synthase II (n-C12:0)
   CDP-1,2-didodecanoylglycerol + Phosphatidylglycerol (didodecanoyl, n-C12:0) => H+ + cardiolipin (tetradodecanoyl, n-C12:0) + CMP  (cytoplasm)
   Genes: SCO1389

321. cardiolipin synthase II (n-C14:0)
   CDP-1,2-ditetradecanoylglycerol + Phosphatidylglycerol (ditetradecanoyl, n-C14:0) => H+ + cardiolipin (tetratetradecanoyl, n-C14:0) + CMP  (cytoplasm)
   Genes: SCO1389

322. cardiolipin synthase II (n-C14:1)
   Phosphatidylglycerol (ditetradec-7-enoyl, n-C14:1) + CDP-1,2-ditetradec-7-enoylglycerol => cardiolipin (tetratetradec-7-enoyl, n-C14:1) + H+ + CMP  (cytoplasm)
   Genes: SCO1389

323. cardiolipin synthase II (n-C16:0)
   Phosphatidylglycerol (dihexadecanoyl, n-C16:0) + CDP-1,2-dihexadecanoylglycerol => H+ + cardiolipin (tetrahexadecanoyl, n-C16:0) + CMP  (cytoplasm)
   Genes: SCO1389

324. cardiolipin synthase II (n-C16:1)
   Phosphatidylglycerol (dihexadec-9-enoyl, n-C16:1) + CDP-1,2-dihexadec-9-enoylglycerol => cardiolipin (tetrahexadec-9-enoyl, n-C16:1) + H+ + CMP  (cytoplasm)
   Genes: SCO1389

325. cardiolipin synthase II (n-C18:0)
   CDP-1,2-dioctadecanoylglycerol + Phosphatidylglycerol (dioctadecanoyl, n-C18:0) => H+ + cardiolipin (tetraoctadecanoyl, n-C18:0) + CMP  (cytoplasm)
   Genes: SCO1389

326. cardiolipin synthase II (n-C18:1)
   CDP-1,2-dioctadec-11-enoylglycerol + Phosphatidylglycerol (dioctadec-11-enoyl, n-C18:1) => cardiolipin (tetraoctadec-11-enoyl, n-C18:1) + H+ + CMP  (cytoplasm)
   Genes: SCO1389

327. Glycerophosphodiester phosphodiesterase (Glycerophosphocholine)
   H2O + sn-Glycero-3-phosphocholine => Choline + Glycerol 3-phosphate + H+  (extracellular)
   Genes: SCO1090 or SCO1419 or SCO1565 or SCO1968 or SCO3976 or SCO5661 or SCO7550

328. Glycerophosphodiester phosphodiesterase (Glycerophosphoethanolamine)
   sn-Glycero-3-phosphoethanolamine + H2O => Ethanolamine + Glycerol 3-phosphate + H+  (extracellular)
   Genes: SCO1090 or SCO1419 or SCO1565 or SCO1968 or SCO3976 or SCO5661 or SCO7550

329. Glycerophosphodiester phosphodiesterase (Glycerophosphoserine)
   Glycerophosphoserine + H2O => Glycerol 3-phosphate + H+ + L-Serine  (extracellular)
   Genes: SCO1565 or SCO1968 or SCO7550

330. Glycerophosphodiester phosphodiesterase (Glycerophosphoglycerol)
   H2O + Glycerophosphoglycerol => Glycerol + Glycerol 3-phosphate + H+  (extracellular)
   Genes: SCO1565 or SCO1968 or SCO7550

331. Glycerophosphodiester phosphodiesterase (Glycerophosphoinositol)
   H2O + sn-Glycero-3-phospho-1-inositol => myo-Inositol + Glycerol 3-phosphate + H+  (extracellular)
   Genes: SCO1565 or SCO1968 or SCO7550

332. Phosphatidylinositol synthase (n-C12:0)
   CDP-1,2-didodecanoylglycerol + myo-Inositol => H+ + phosphatidylinositol (didodecanoyl, n-C12:0) + CMP  (cytoplasm)
   Genes: SCO1527

333. Phosphatidylinositol synthase (n-C14:0)
   CDP-1,2-ditetradecanoylglycerol + myo-Inositol => H+ + phosphatidylinositol (ditetradecanoyl, n-C14:0) + CMP  (cytoplasm)
   Genes: SCO1527

334. Phosphatidylinositol synthase (n-C14:1)
   myo-Inositol + CDP-1,2-ditetradec-7-enoylglycerol => H+ + CMP + phosphatidylinositol (ditetradec-7-enoyl, n-C14:1)  (cytoplasm)
   Genes: SCO1527

335. Phosphatidylinositol synthase (n-C16:0)
   CDP-1,2-dihexadecanoylglycerol + myo-Inositol => phosphatidylinositol (dihexadecanoyl, n-C16:0) + H+ + CMP  (cytoplasm)
   Genes: SCO1527

336. Phosphatidylinositol synthase (n-C16:1)
   myo-Inositol + CDP-1,2-dihexadec-9-enoylglycerol => H+ + phosphatidylinositol (dihexadec-9enoyl, n-C16:1) + CMP  (cytoplasm)
   Genes: SCO1527

337. Phosphatidylinositol synthase (n-C18:0)
   CDP-1,2-dioctadecanoylglycerol + myo-Inositol => H+ + phosphatidylinositol (dioctadecanoyl, n-C18:0) + CMP  (cytoplasm)
   Genes: SCO1527

338. Phosphatidylinositol synthase (n-C18:1)
   CDP-1,2-dioctadec-11-enoylglycerol + myo-Inositol => H+ + phosphatidylinositol (dioctadec-11-enoyl, n-C18:1) + CMP  (cytoplasm)
   Genes: SCO1527

339. Triacylglycerol synthase (n-C12:0)
   Dodecanoyl-[acyl-carrier protein] + 1,2-Diacyl-sn-glycerol (didodecanoyl, n-C12:0) => Triacylglycerol (tridodecanoyl, n-C12:0) + acyl carrier protein  (cytoplasm)

340. Triacylglycerol synthase (n-C14:0)
   1,2-Diacyl-sn-glycerol (ditetradecanoyl, n-C14:0) + Tetradecanoyl-[acp] => Triacylglycerol (tritetradecanoyl, n-C14:0) + acyl carrier protein  (cytoplasm)

341. Triacylglycerol synthase (n-C14:1)
   cis-tetradec-7-enoyl-[acyl-carrier protein] (n-C14:1) + 1,2-Diacyl-sn-glycerol (ditetradec-7-enoyl, n-C14:1) => acyl carrier protein + Triacylglycerol (tritetradec-7-enoyl, n-C14:1)  (cytoplasm)

342. Triacylglycerol synthase (n-C16:0)
   1,2-Diacyl-sn-glycerol (dihexadecanoyl, n-C16:0) + Hexadecanoyl-[acp] => Triacylglycerol (trihexadecanoyl, n-C16:0) + acyl carrier protein  (cytoplasm)

343. Triacylglycerol synthase (n-C16:1)
   cis-hexadec-9-enoyl-[acyl-carrier protein] (n-C16:1) + 1,2-Diacyl-sn-glycerol (dihexadec-9-enoyl, n-C16:1) => Triacylglycerol (trihexadec-9-enoyl, n-C16:1) + acyl carrier protein  (cytoplasm)

344. Triacylglycerol synthase (n-C18:0)
   1,2-Diacyl-sn-glycerol (dioctadecanoyl, n-C18:0) + Octadecanoyl-ACP (n-C18:0ACP) => Triacylglycerol (trioctadecanoyl, n-C18:0) + acyl carrier protein  (cytoplasm)

345. Triacylglycerol synthase (n-C18:1)
   cis-octadec-11-enoyl-[acyl-carrier protein] (n-C18:1) + 1,2-Diacyl-sn-glycerol (dioctadec-11-enoyl, n-C18:1) => acyl carrier protein + Triacylglycerol (trioctadec-11-enoyl, n-C18:1)  (cytoplasm)

346. histidase
   L-Histidine => Ammonium + Urocanate  (cytoplasm)
   Genes: SCO4932

347. coelichelin Fe-loading reaction (spontaneaous)
   Fe3+ + Coelichelin (unloaded) => Ferricoelichelin  (extracellular)
   Genes: none (spontaneous)

348. ferricoelichelin reductase
   2 Ferricoelichelin + FADH2 => 2 Fe2+ + FAD + 2 Coelichelin (unloaded) + 2 H+  (cytoplasm)

349. ferricoelichelin reductase
   2 Ferricoelichelin + Reduced FMN => 2 H+ + 2 Fe2+ + 2 Coelichelin (unloaded) + FMN  (cytoplasm)

350. dihydrokalafungin-dihydroquinone,FMNH2:oxygen oxidoreductase (hydroxylating)
   O2 + Dihydrokalafungin dihydroquinone form + Reduced FMN <=> Hydroxylated dihydrokalafungin + H2O + FMN  (cytoplasm)
   Genes: SCO5080

351. hydroxylated dihydrokalafungin dimerization
   NAD+ + 2 Hydroxylated dihydrokalafungin => H+ + Actinorhodin + NADH  (cytoplasm)

352. ferricoelichelin reductase
   Reduced riboflavin + 2 Ferricoelichelin => 2 Fe2+ + 2 Coelichelin (unloaded) + 2 H+ + Riboflavin  (cytoplasm)

353. Cuprous Oxidase (Cu+1)
   O2 + 4 H+ + 4 Cu+ => 4 Cu2+ + 2 H2O  (cytoplasm)
   Genes: (SCO3439 and SCO3440) and SCO6712

354. desferrioxamine B Fe-loading reaction (spontaneaous)
   Ferrioxamine B (unloaded) + Fe3+ => Ferrioxamine B  (extracellular)
   Genes: none (spontaneous)

355. ferrioxamine B reductase
   2 Ferrioxamine B + FADH2 => 2 Ferrioxamine B (unloaded) + 2 Fe2+ + FAD + 2 H+  (cytoplasm)

356. ferrioxamine B reductase
   2 Ferrioxamine B + Reduced FMN => 2 Fe2+ + FMN + 2 H+ + 2 Ferrioxamine B (unloaded)  (cytoplasm)

357. ferrioxamine B reductase
   Reduced riboflavin + 2 Ferrioxamine B => 2 Fe2+ + 2 H+ + 2 Ferrioxamine B (unloaded) + Riboflavin  (cytoplasm)

358. desferrioxamine E Fe-loading reaction (spontaneaous)
   Fe3+ + Ferrioxamine E (unloaded) => Ferrioxamine E  (extracellular)
   Genes: none (spontaneous)

359. ferrioxamine E reductase
   2 Ferrioxamine E + FADH2 => 2 Fe2+ + 2 H+ + 2 Ferrioxamine E (unloaded) + FAD  (cytoplasm)

360. ferrioxamine E reductase
   2 Ferrioxamine E + Reduced FMN => 2 Fe2+ + FMN + 2 H+ + 2 Ferrioxamine E (unloaded)  (cytoplasm)

361. ferrioxamine E reductase
   2 Ferrioxamine E + Reduced riboflavin => 2 Fe2+ + 2 H+ + 2 Ferrioxamine E (unloaded) + Riboflavin  (cytoplasm)

362. inosose 2,3-dehydratase
   2-Inosose <=> H2O + 3,5/4-trihydroxycyclohexa-1,2-dione  (cytoplasm)
   Genes: SCO6982

363. 3D-(3,5/4)-trihydroxycyclohexane-1,2-dione hydrolase
   3,5/4-trihydroxycyclohexa-1,2-dione + H2O <=> H+ + 5-Deoxy glucuronic acid  (cytoplasm)
   Genes: SCO6975

364. 5-Deoxy glucuronate isomerase
   5-Deoxy glucuronic acid <=> 2-Deoxy-5-keto-D-gluconic acid  (cytoplasm)
   Genes: SCO6976

365. murein crosslinking transpeptidase 1A:(A2pm->D-ala)
   two linked disacharide pentapeptide murein units (uncrosslinked, middle of chain) => D-Alanine + two disacharide linked murein units, pentapeptide crosslinked tetrapeptide (A2pm->D-ala) (middle of chain)  (cytoplasm)
   Genes: SCO3847 or SCO5301 or SCO2608 or SCO2090

366. D-alanine-D-lactate ligase
   D-Alanine + ATP + D-Lactate => Phosphate + D-Alanyl-D-lactate + H+ + ADP  (cytoplasm)
   Genes: SCO3595

367. murein crosslinking transpeptidase 1B:(A2pm->A2pm)
   two linked disacharide pentapeptide murein units (uncrosslinked, middle of chain) => D-Alanyl-D-alanine + two disacharide linked murein units, pentapeptide corsslinked tripeptide (A2pm->A2pm) (middle of chain)  (cytoplasm)
   Genes: SCO3847 or SCO5301

368. murein crosslinking transpeptidase 1A:(A2pm->D-ala)
   three linked disacharide pentapeptide murein units (uncrosslinked, middle of chain) => three disacharide linked murein units (pentapeptide crosslinked tetrapeptide (A2pm->D-ala) tetrapeptide corsslinked tetrapeptide (A2pm->D-ala)) (middle of chain) + 2 D-Alanine  (cytoplasm)
   Genes: SCO3847 or SCO5301 or SCO2608 or SCO2090

369. murein D,D-carboxypeptidase (murein5px4px4p)
   three disacharide linked murein units (pentapeptide crosslinked tetrapeptide (A2pm->D-ala) tetrapeptide corsslinked tetrapeptide (A2pm->D-ala)) (middle of chain) + H2O => D-Alanine + three disacharide linked murein units (tetrapeptide crosslinked tetrapeptide (A2pm->D-ala) & tetrapeptide corsslinked tetrapeptide (A2pm->D-ala)) (middle of chain)  (cytoplasm)
   Genes: SCO2090 or SCO2608 or SCO3408 or SCO3811 or SCO4439 or SCO4847 or SCO6131 or SCO7050 or SCO7521

370. murein D,D-carboxypeptidase (murein5p5p)
   two linked disacharide pentapeptide murein units (uncrosslinked, middle of chain) + H2O => D-Alanine + two linked disacharide pentapeptide and tetrapeptide murein units (uncrosslinked, middle of chain)  (cytoplasm)
   Genes: SCO2090 or SCO2608 or SCO3408 or SCO3811 or SCO4439 or SCO4847 or SCO6131 or SCO7050 or SCO7521

371. murein D,D-carboxypeptidase (murein5p3p)
   two linked disacharide pentapeptide and tripeptide murein units (uncrosslinked, middle of chain) + H2O => D-Alanine + two linked disacharide tetrapeptide and tripeptide murein units (uncrosslinked, middle of chain)  (cytoplasm)
   Genes: SCO2090 or SCO2608 or SCO3408 or SCO3811 or SCO4439 or SCO4847 or SCO6131 or SCO7050 or SCO7521

372. 2',3'-cyclic-nucleotide phosphodiesterase (UMP)
   H2O + 2',3'-Cyclic UMP => 3'-UMP + H+  (extracellular)
   Genes: SCO2015

373. 3'-nucleotidase (UMP)
   H2O + 3'-UMP => Phosphate + Uridine  (extracellular)
   Genes: SCO2015

374. 2',3'-cyclic-nucleotide phosphodiesterase (CMP)
   H2O + 2',3'-Cyclic CMP => 3'-cmp + H+  (extracellular)
   Genes: SCO2015

375. 3'-nucleotidase (CMP)
   H2O + 3'-cmp => Phosphate + Cytidine  (extracellular)
   Genes: SCO2015

376. 2',3'-cyclic-nucleotide phosphodiesterase (AMP)
   H2O + 2',3'-Cyclic AMP => 3'-AMP + H+  (extracellular)
   Genes: SCO2015

377. 3'-nucleotidase (AMP)
   3'-AMP + H2O => Phosphate + Adenosine  (extracellular)
   Genes: SCO2015

378. 2',3'-cyclic-nucleotide phosphodiesterase (GMP)
   2',3'-Cyclic GMP + H2O => 3'-GMP + H+  (extracellular)
   Genes: SCO2015

379. 3'-nucleotidase (GMP)
   3'-GMP + H2O => Phosphate + Guanosine  (extracellular)
   Genes: SCO2015

380. guanylate kinase (GMP:ATP, irreversible)
   ATP + GMP => ADP + GDP  (cytoplasm)
   Genes: SCO1479

381. guanylate kinase (GMP:dATP, irreversible)
   GMP + dATP => GDP + dADP  (cytoplasm)
   Genes: SCO1479

382. 5'-nucleotidase (XMP)
   H2O + Xanthosine 5'-phosphate => Phosphate + Xanthosine  (extracellular)
   Genes: SCO4152

383. 5'-nucleotidase (IMP)
   H2O + IMP => Phosphate + Inosine  (extracellular)
   Genes: SCO4152

384. 5'-nucleotidase (dIMP)
   H2O + dIMP => Deoxyinosine + Phosphate  (extracellular)
   Genes: SCO4152

385. 5'-nucleotidase (dUMP)
   dUMP + H2O => Phosphate + Deoxyuridine  (extracellular)
   Genes: SCO4152

386. 5'-nucleotidase (dCMP)
   H2O + dCMP => Deoxycytidine + Phosphate  (extracellular)
   Genes: SCO4152

387. 5'-nucleotidase (dTMP)
   H2O + dTMP => Thymidine + Phosphate  (extracellular)
   Genes: SCO4152

388. 5'-nucleotidase (dAMP)
   H2O + dAMP => Deoxyadenosine + Phosphate  (extracellular)
   Genes: SCO4152

389. 5'-nucleotidase (dGMP)
   dGMP + H2O => Phosphate + Deoxyguanosine  (extracellular)
   Genes: SCO4152

390. ribonucleoside-diphosphate reductase (ADP) (mycothiol)
   2 mycothiol (reduced) + ADP => Mycothione + dADP + H2O  (cytoplasm)
   Genes: (SCO5225 and SCO5226) or SCO5805

391. ribonucleoside-diphosphate reductase (GDP) (mycothiol)
   GDP + 2 mycothiol (reduced) => Mycothione + H2O + dGDP  (cytoplasm)
   Genes: (SCO5225 and SCO5226) or SCO5805

392. ribonucleoside-diphosphate reductase (CDP) (mycothiol)
   CDP + 2 mycothiol (reduced) => Mycothione + dCDP + H2O  (cytoplasm)
   Genes: (SCO5225 and SCO5226) or SCO5805

393. ribonucleoside-diphosphate reductase (UDP) (mycothiol)
   UDP + 2 mycothiol (reduced) => Mycothione + H2O + dUDP  (cytoplasm)
   Genes: (SCO5225 and SCO5226) or SCO5805

394. gluconolactonase
   H2O + D-Glucono-1,5-lactone <=> H+ + D-Gluconate  (cytoplasm)
   Genes: SCO0524

395. phosphoketolase
   Phosphate + D-Xylulose 5-phosphate => H2O + Glyceraldehyde 3-phosphate + Acetyl phosphate  (cytoplasm)
   Genes: SCO0617